One subsystem of v4.1.2 (Halion1/dFBA-Y.lipo), a genome-scale metabolic model of Yarrowia lipolytica: 68 reactions and 49 genes.

- 3-methyl-2-oxobutanoate + H+ → CO2 + isobutyraldehyde in the cytoplasm. 3-methyl-2-oxobutanoate decarboxylase (EC 4.1.1.-, 4.1.1.1, 4.1.1.43, 4.1.1.74), encoded by YALI0D06930g or YALI0D10131g. PMID 12902239.
- H+ + isobutyraldehyde + NADH → isobutanol + NAD in the cytoplasm. aldehyde dehydrogenase (isobutyl alcohol, NAD) (EC 1.1.1.-, 1.1.1.1, 1.1.1.284), encoded by YALI0A15147g or YALI0A16379g or YALI0D25630g or YALI0E07766g or YALI0E17787g or YALI0F09603g. PMID 12702265. Reaction included due to orthology with S. cerevisiae gene, added by getModelFromHomology
- (S)-3-methyl-2-oxopentanoate + H+ → 2-methylbutanal + CO2 in the cytoplasm. 3-methyl-2-oxopentanoate decarboxylase (EC 4.1.1.-, 4.1.1.1, 4.1.1.43, 4.1.1.74), encoded by YALI0D06930g or YALI0D10131g. PMID 12902239. KEGG R03894.
- 2-methylbutanal + H+ + NADH → 2-methylbutanol + NAD in the cytoplasm. aldehyde dehydrogenase (2-methylbutanol, NAD) (EC 1.1.1.-, 1.1.1.1, 1.1.1.284), encoded by YALI0A15147g or YALI0A16379g or YALI0D25630g or YALI0E07766g or YALI0E17787g or YALI0F09603g. PMID 12702265. Reaction included due to orthology with S. cerevisiae gene, added by getModelFromHomology
- 2-methylbutanal + H+ + NADPH → 2-methylbutanol + NADP(+) in the cytoplasm. aldehyde dehydrogenase (2-methylbutanol, NADP) (EC 1.1.1.-, 1.1.1.2), encoded by YALI0A15906g or YALI0B07117g or YALI0B21780g or YALI0C09119g or YALI0C13508g or YALI0D04092g or YALI0E18348g or YALI0F06974g or YALI0F18590g. PMID 12210903, 12423374. Reaction included due to bidirectional BLAST with S. cerevisiae gene, added by getModelFromHomology
- acetaldehyde + H2O + NADP(+) → acetate + 2 H+ + NADPH in the cytoplasm. aldehyde dehydrogenase (acetaldehyde, NADP) (EC 1.2.1.4), encoded by YALI0C03025g or YALI0D07942g or YALI0E00264g or YALI0F04444g. PMID 15256563. KEGG R00711. Reaction included due to orthology with S. cerevisiae gene, added by getModelFromHomology
- acetate + ATP + CoA → acetyl-CoA + AMP + diphosphate in the cytoplasm. acetyl-CoA synthetase (EC 6.2.1.1), encoded by YALI0F05962g. PMID 8910545. KEGG R00235. Reaction included due to bidirectional BLAST with S. cerevisiae gene, added by getModelFromHomology
- H2O + indol-3-ylacetaldehyde + NADP(+) → 2 H+ + indole-3-acetate + NADPH in the cytoplasm. aldehyde dehydrogenase (indole-3-acetaldehyde, NADP) (EC 1.2.1.4), encoded by YALI0C03025g or YALI0D07942g or YALI0E00264g or YALI0F04444g. Reaction included due to orthology with S. cerevisiae gene, added by getModelFromHomology
- 4-methyl-2-oxopentanoate + H+ → 3-methylbutanal + CO2 in the cytoplasm. 4-methyl-2-oxopentanoate decarboxylase (EC 4.1.1.-), encoded by YALI0D10131g. PMID 12902239. Reaction included due to bidirectional BLAST with S. cerevisiae gene, added by getModelFromHomology
- 3-methylbutanal + H+ + NADH → isoamylol + NAD in the cytoplasm. aldehyde dehydrogenase (isoamyl alcohol, NAD) (EC 1.1.1.-, 1.1.1.1, 1.1.1.284), encoded by YALI0A15147g or YALI0A16379g or YALI0D25630g or YALI0E07766g or YALI0E17787g or YALI0F09603g. PMID 12702265. KEGG R05685. Reaction included due to orthology with S. cerevisiae gene, added by getModelFromHomology
- ATP + CoA + acetate → acetyl-CoA + AMP + diphosphate in the nucleus. acetyl-CoA synthetase nuclear (EC 6.2.1.1), encoded by YALI0F05962g. PMID 16857587. KEGG R00235. Reaction included due to bidirectional BLAST with S. cerevisiae gene, added by getModelFromHomology
- acetaldehyde + H+ + NADH → ethanol + NAD in the mitochondrion. mitochondrial alcohol dehydrogenase (EC 1.1.1.1), encoded by YALI0A15147g or YALI0A16379g or YALI0D25630g or YALI0E07766g or YALI0E17787g. PMID 12499363. KEGG R00754. Reaction included due to orthology with S. cerevisiae gene, added by getModelFromHomology
- 2-methylbutanal + H+ + NADH → 2-methylbutanol + NAD in the mitochondrion. aldehyde dehydrogenase (2-methylbutanol, NAD) (EC 1.1.1.1), encoded by YALI0A15147g or YALI0A16379g or YALI0D25630g or YALI0E07766g or YALI0E17787g. PMID 12499363. Reaction included due to orthology with S. cerevisiae gene, added by getModelFromHomology
- H+ + NADH + phenylacetaldehyde → 2-phenylethanol + NAD in the cytoplasm. aldehyde dehydrogenase (2-phenylethanol, NAD) (EC 1.1.1.-, 1.1.1.1, 1.1.1.284), encoded by YALI0A15147g or YALI0A16379g or YALI0D25630g or YALI0E07766g or YALI0E17787g or YALI0F09603g. PMID 12702265. KEGG R02611. Reaction included due to orthology with S. cerevisiae gene, added by getModelFromHomology
- H+ + NADH + phenylacetaldehyde → 2-phenylethanol + NAD in the mitochondrion. aldehyde dehydrogenase (2-phenylethanol, NAD) (EC 1.1.1.1), encoded by YALI0A15147g or YALI0A16379g or YALI0D25630g or YALI0E07766g or YALI0E17787g. PMID 12499363. KEGG R02611. Reaction included due to orthology with S. cerevisiae gene, added by getModelFromHomology
- H2O + NAD + 3-aminopropanal → beta-alanine + 2 H+ + NADH in the cytoplasm. aldehyde dehydrogenase (3-aminopropanal, NAD) (EC 1.2.1.3), encoded by YALI0C03025g or YALI0D07942g or YALI0E00264g or YALI0F04444g. PMID 12586697. Reaction included due to bidirectional BLAST with S. cerevisiae gene, added by getModelFromHomology
- acetaldehyde + H2O + NAD → acetate + 2 H+ + NADH in the mitochondrion. aldehyde dehydrogenase (acetylaldehyde, NAD) (EC 1.2.1.5), encoded by YALI0C03025g or YALI0D07942g or YALI0E00264g or YALI0F04444g. PMID 15256563. KEGG R00710. Reaction included due to orthology with S. cerevisiae gene, added by getModelFromHomology
- acetate + ATP + CoA → acetyl-CoA + AMP + diphosphate in the mitochondrion. acetyl-CoA synthetase (EC 6.2.1.1), encoded by YALI0F05962g. KEGG R00235. Reaction included due to bidirectional BLAST with S. cerevisiae gene, added by getModelFromHomology
- acetaldehyde + H2O + NADP(+) → acetate + 2 H+ + NADPH in the mitochondrion. aldehyde dehydrogenase (acetylaldehyde, NADP) (EC 1.2.1.5), encoded by YALI0C03025g or YALI0D07942g or YALI0E00264g or YALI0F04444g. PMID 15256563. KEGG R00711. Reaction included due to orthology with S. cerevisiae gene, added by getModelFromHomology
- H2O + indol-3-ylacetaldehyde + NAD → 2 H+ + indole-3-acetate + NADH in the mitochondrion. aldehyde dehydrogenase (indole-3-acetaldehyde, NAD) (EC 1.2.1.5), encoded by YALI0C03025g or YALI0D07942g or YALI0E00264g or YALI0F04444g. KEGG R02678. Reaction included due to orthology with S. cerevisiae gene, added by getModelFromHomology
- H2O + indol-3-ylacetaldehyde + NADP(+) → 2 H+ + indole-3-acetate + NADPH in the mitochondrion. aldehyde dehydrogenase (indole-3-acetaldehyde, NADP) (EC 1.2.1.5), encoded by YALI0C03025g or YALI0D07942g or YALI0E00264g or YALI0F04444g. PMID 9675847. Reaction included due to orthology with S. cerevisiae gene, added by getModelFromHomology
- 3-methylbutanal + H+ + NADH → isoamylol + NAD in the mitochondrion. aldehyde dehydrogenase (isoamyl alcohol, NAD) (EC 1.1.1.1), encoded by YALI0A15147g or YALI0A16379g or YALI0D25630g or YALI0E07766g or YALI0E17787g. PMID 12499363. KEGG R05685. Reaction included due to orthology with S. cerevisiae gene, added by getModelFromHomology
- H+ + isobutyraldehyde + NADH → isobutanol + NAD in the mitochondrion. aldehyde dehydrogenase (isobutyl alcohol, NAD) (EC 1.1.1.1), encoded by YALI0A15147g or YALI0A16379g or YALI0D25630g or YALI0E07766g or YALI0E17787g. PMID 12499363. Reaction included due to orthology with S. cerevisiae gene, added by getModelFromHomology
- H2O + NAD + phenylacetaldehyde → 2 H+ + NADH + phenylacetic acid in the cytoplasm. aldehyde dehydrogenase (phenylacetaldehyde, NAD) (EC 1.2.1.3), encoded by YALI0C03025g or YALI0D07942g or YALI0E00264g or YALI0F04444g. PMID 8801420. KEGG R02536. Reaction included due to bidirectional BLAST with S. cerevisiae gene, added by getModelFromHomology
- H+ + indol-3-ylacetaldehyde + NADH → NAD + tryptophol in the mitochondrion. aldehyde dehydrogenase (tryptophol, NAD) (EC 1.1.1.1), encoded by YALI0A15147g or YALI0A16379g or YALI0D25630g or YALI0E07766g or YALI0E17787g. PMID 12499363. KEGG R02679. Reaction included due to orthology with S. cerevisiae gene, added by getModelFromHomology
- 4-aminobutanal + H2O + NAD → gamma-aminobutyrate + 2 H+ + NADH in the mitochondrion. Aminobutyraldehyde dehydrogenase (EC 1.2.1.5), encoded by YALI0C03025g or YALI0D07942g or YALI0E00264g or YALI0F04444g. KEGG R02549.
- D-fructose 1-phosphate ⇌ D-glyceraldehyde + dihydroxyacetone phosphate in the cytoplasm. D-fructose 1-phosphate D-glyceraldehyde-3-phosphate-lyase (EC 4.1.2.13), encoded by YALI0E26004g. KEGG R02568. Reaction included due to orthology and bidirectional BLAST with S. cerevisiae gene, added by getModelFromHomology
- D-fructose 1,6-bisphosphate ⇌ dihydroxyacetone phosphate + glyceraldehyde 3-phosphate in the cytoplasm. fructose-bisphosphate aldolase (EC 4.1.2.13), encoded by YALI0E26004g. PMID 8435847. Reaction included due to orthology and bidirectional BLAST with S. cerevisiae gene, added by getModelFromHomology
- sedoheptulose 1,7-bisphosphate ⇌ D-erythrose 4-phosphate + dihydroxyacetone phosphate in the cytoplasm. sedoheptulose 1,7-bisphosphate D-glyceraldehyde-3-phosphate-lyase (EC 4.1.2.13), encoded by YALI0E26004g. KEGG R01829. Reaction included due to orthology and bidirectional BLAST with S. cerevisiae gene, added by getModelFromHomology
- dihydroxyacetone phosphate ⇌ glyceraldehyde 3-phosphate in the cytoplasm. triose-phosphate isomerase (EC 5.3.1.1), encoded by YALI0F05214g. PMID 6759603. Reaction included due to orthology and bidirectional BLAST with S. cerevisiae gene, added by getModelFromHomology
- glyceraldehyde 3-phosphate + NAD + phosphate ⇌ 1,3-bisphospho-D-glycerate + H+ + NADH in the cytoplasm. glyceraldehyde-3-phosphate dehydrogenase (EC 1.2.1.12), encoded by YALI0C06369g. PMID 3905788. Reaction included due to orthology and bidirectional BLAST with S. cerevisiae gene, added by getModelFromHomology
- 1,3-bisphospho-D-glycerate ⇌ 2,3-bisphospho-D-glyceric acid + H+ in the cytoplasm. diphosphoglyceromutase (EC 5.4.2.11), encoded by YALI0B02728g. PMID 6313356. KEGG R01662. Reaction included due to orthology and bidirectional BLAST with S. cerevisiae gene, added by getModelFromHomology
- 1,3-bisphospho-D-glycerate + ADP ⇌ 3-phosphoglycerate + ATP in the cytoplasm. phosphoglycerate kinase (EC 2.7.2.3), encoded by YALI0D12400g. PMID 6347186. KEGG R01512. Reaction included due to bidirectional BLAST with S. cerevisiae gene, added by getModelFromHomology
- 3-phosphoglycerate ⇌ 2-phospho-D-glyceric acid in the cytoplasm. phosphoglycerate mutase (EC 5.4.2.11), encoded by YALI0B02728g. PMID 3033435. KEGG R01518. Reaction included due to orthology and bidirectional BLAST with S. cerevisiae gene, added by getModelFromHomology
- 2-phospho-D-glyceric acid ⇌ H2O + phosphoenolpyruvate in the cytoplasm. enolase (EC 4.2.1.11), encoded by YALI0F16819g. PMID 7520111. KEGG R00658. Reaction included due to orthology and bidirectional BLAST with S. cerevisiae gene, added by getModelFromHomology
- ADP + H+ + phosphoenolpyruvate → ATP + pyruvate in the cytoplasm. pyruvate kinase (EC 2.7.1.40), encoded by YALI0F09185g. PMID 6185493. KEGG R00200. Reaction included due to orthology and bidirectional BLAST with S. cerevisiae gene, added by getModelFromHomology
- H+ + pyruvate → acetaldehyde + CO2 in the cytoplasm. pyruvate decarboxylase (EC 4.1.1.-, 4.1.1.1, 4.1.1.43, 4.1.1.74), encoded by YALI0D06930g or YALI0D10131g. KEGG R00224.
- 2 acetaldehyde → (R)-acetoin in the cytoplasm. acetaldehyde condensation (EC 4.1.1.-, 4.1.1.1, 4.1.1.43, 4.1.1.74), encoded by YALI0D06930g or YALI0D10131g. PMID 12902239.
- acetaldehyde + H+ + pyruvate → (R)-acetoin + CO2 in the cytoplasm. pyruvate decarboxylase (acetoin-forming) (EC 4.1.1.-, 4.1.1.1, 4.1.1.43, 4.1.1.74), encoded by YALI0D06930g or YALI0D10131g. PMID 12902239.
- acetaldehyde + H+ + NADH → ethanol + NAD in the cytoplasm. alcohol dehydrogenase, (acetaldehyde to ethanol) (EC 1.1.1.1), encoded by YALI0A15147g or YALI0A16379g or YALI0D25630g or YALI0E07766g or YALI0E17787g. PMID 12499363. KEGG R00754.
- ethanol + NAD → acetaldehyde + H+ + NADH in the cytoplasm. alcohol dehydrogenase (ethanol to acetaldehyde) (EC 1.1.1.1), encoded by YALI0A15147g or YALI0A16379g or YALI0D25630g or YALI0E07766g or YALI0E17787g. PMID 12702265. KEGG R00754. Reaction included due to orthology with S. cerevisiae gene, added by getModelFromHomology
- acetaldehyde + H2O + NAD → acetate + H+ + NADH in the cytoplasm. acetaldehyde dehydrogenase (EC 1.2.1.3), encoded by YALI0C03025g or YALI0D07942g or YALI0E00264g or YALI0F04444g. KEGG R00711. Reaction included due to bidirectional BLAST with S. cerevisiae gene, added by getModelFromHomology
- formaldehyde + glutathione + NAD → H+ + NADH + S-formylglutathione in the cytoplasm. formaldehyde dehydrogenase (EC 1.1.1.-, 1.1.1.1, 1.1.1.284), encoded by YALI0F09603g. Reaction included due to orthology and bidirectional BLAST with S. cerevisiae gene, added by getModelFromHomology
- L-glycine + NAD + THF → 5,10-methylenetetrahydrofolate + ammonium + CO2 + NADH in the mitochondrion. glycine cleavage system (EC 1.4.4.2, 1.8.1.4, 2.1.2.10), encoded by YALI0E00242g and YALI0F02849g and YALI0D20768g and YALI0A09856g. Reaction included due to orthology and bidirectional BLAST with S. cerevisiae gene, added by getModelFromHomology, manual curated grRules
- ATP + D-fructose → ADP + D-fructose 6-phosphate + H+ in the cytoplasm. hexokinase (D-fructose:ATP) (EC 2.7.1.1), encoded by YALI0B22308g. KEGG R00760. Reaction included due to bidirectional BLAST with S. cerevisiae gene, added by getModelFromHomology
- D-glucose 6-phosphate ⇌ D-fructose 6-phosphate in the cytoplasm. glucose-6-phosphate isomerase (EC 5.3.1.9), encoded by YALI0F07711g. PMID 8435847. KEGG R00771. Reaction included due to orthology and bidirectional BLAST with S. cerevisiae gene, added by getModelFromHomology
- ATP + D-fructose 6-phosphate → ADP + D-fructose 1,6-bisphosphate + H+ in the cytoplasm. phosphofructokinase (EC 2.7.1.11), encoded by YALI0D16357g and YALI0D16357g. PMID 3007939. KEGG R00756. Reaction included due to bidirectional BLAST with S. cerevisiae gene, added by getModelFromHomology
- D-fructose 1,6-bisphosphate + H2O → D-fructose 6-phosphate + phosphate in the cytoplasm. fructose-bisphosphatase (EC 3.1.3.11), encoded by YALI0A15972g. KEGG R00762. Reaction included due to orthology and bidirectional BLAST with S. cerevisiae gene, added by getModelFromHomology
- ATP + D-glucose → ADP + D-glucose 6-phosphate + H+ in the cytoplasm. hexokinase (D-glucose:ATP) (EC 2.7.1.1, 2.7.1.2), encoded by YALI0B22308g or YALI0E15488g. PMID 6394965. KEGG R00299. Reaction included due to bidirectional BLAST with S. cerevisiae gene, added by getModelFromHomology
- D-glucose 6-phosphate ⇌ D-glucose 1-phosphate in the cytoplasm. phosphoglucomutase (EC 5.4.2.2), encoded by YALI0E02090g. PMID 18042468, 8119301. KEGG R08639. Reaction included due to orthology and bidirectional BLAST with S. cerevisiae gene, added by getModelFromHomology
- ATP + D-mannose → ADP + D-mannose 6-phosphate + H+ in the cytoplasm. hexokinase (D-mannose:ATP) (EC 2.7.1.1), encoded by YALI0B22308g. KEGG R01326. Reaction included due to bidirectional BLAST with S. cerevisiae gene, added by getModelFromHomology
- H+ + indole-3-pyruvate → CO2 + indol-3-ylacetaldehyde in the cytoplasm. indole-3-pyruvate decarboxylase (EC 4.1.1.-, 4.1.1.1, 4.1.1.43, 4.1.1.74), encoded by YALI0D06930g or YALI0D10131g. PMID 12902239. KEGG R01974.
- H+ + indol-3-ylacetaldehyde + NADH → NAD + tryptophol in the cytoplasm. aldehyde dehydrogenase (tryptophol, NAD) (EC 1.1.1.-, 1.1.1.1, 1.1.1.284), encoded by YALI0A15147g or YALI0A16379g or YALI0D25630g or YALI0E07766g or YALI0E17787g or YALI0F09603g. PMID 12702265. KEGG R02679. Reaction included due to orthology with S. cerevisiae gene, added by getModelFromHomology
- ATP + oxaloacetate → ADP + CO2 + phosphoenolpyruvate in the cytoplasm. phosphoenolpyruvate carboxykinase (EC 4.1.1.49), encoded by YALI0C16995g. KEGG R00341. Reaction included due to orthology and bidirectional BLAST with S. cerevisiae gene, added by getModelFromHomology
- alpha-D-ribose 1-phosphate ⇌ ribose-5-phosphate in the cytoplasm. phosphopentomutase (EC 5.4.2.2, 5.4.2.7), encoded by YALI0E02090g or YALI0E02244g. Reaction included due to orthology and bidirectional BLAST with S. cerevisiae gene, added by getModelFromHomology
- CoA + NAD + pyruvate → acetyl-CoA + CO2 + NADH in the mitochondrion. pyruvate dehydrogenase (EC 1.2.4.1, 1.8.1.4, 2.3.1.12), encoded by YALI0E27005g and YALI0F20702g and YALI0D20768g and YALI0B09845g and YALI0D23683g. PMID 8433986. KEGG R00209. Reaction included due to orthology and bidirectional BLAST with S. cerevisiae gene, added by getModelFromHomology, manual curated grRules
- 5,10-methenyl-THF + H2O → 5-formyltetrahydrofolic acid + H+ in the mitochondrion. tetrahydrofolate aminomethyltransferase (EC 1.4.4.2, 1.8.1.4, 2.1.2.10), encoded by YALI0E00242g and YALI0F02849g and YALI0D20768g and YALI0A09856g. Reaction included due to orthology and bidirectional BLAST with S. cerevisiae gene, added by getModelFromHomology, manual curated grRules
- UDP-D-glucose ⇌ UDP-D-galactose in the cytoplasm. UDPglucose 4-epimerase (EC 5.1.3.2, 5.1.3.3), encoded by YALI0E26829g. Reaction included due to orthology and bidirectional BLAST with S. cerevisiae gene, added by getModelFromHomology
- H+ + L-glycine + lipoamide → CO2 + S(8)-aminomethyldihydrolipoamide in the mitochondrion. glycine-cleavage complex (lipoamide) (EC 1.4.4.2, 1.8.1.4, 2.1.2.10), encoded by YALI0E00242g and YALI0F02849g and YALI0D20768g and YALI0A09856g. Reaction included due to orthology and bidirectional BLAST with S. cerevisiae gene, added by getModelFromHomology, manual curated grRules
- S(8)-aminomethyldihydrolipoamide + THF → 5,10-methylenetetrahydrofolate + ammonium + dihydrolipoamide in the mitochondrion. glycine-cleavage system (lipoamide) (EC 1.4.4.2, 1.8.1.4, 2.1.2.10), encoded by YALI0E00242g and YALI0F02849g and YALI0D20768g and YALI0A09856g. Reaction included due to orthology and bidirectional BLAST with S. cerevisiae gene, added by getModelFromHomology, manual curated grRules
- dihydrolipoamide + NAD → H+ + lipoamide + NADH in the mitochondrion. glycine-cleavage complex (lipoamide) (EC 1.2.4.2, 1.4.4.2, 1.8.1.4, 2.1.2.10, 2.3.1.61), encoded by YALI0E00242g and YALI0F02849g and YALI0D20768g and YALI0A09856g. KEGG R01698. Reaction included due to orthology and bidirectional BLAST with S. cerevisiae gene, added by getModelFromHomology, manual curated grRules
- 2-oxoglutarate + H+ + lipoamide → CO2 + S(8)-succinyldihydrolipoamide in the mitochondrion. oxoglutarate dehydrogenase (lipoamide) (EC 1.2.4.2, 1.8.1.4, 2.3.1.61), encoded by YALI0E16929g and YALI0D20768g and YALI0E33517g. PMID 10224250. Reaction included due to bidirectional BLAST with S. cerevisiae gene, added by getModelFromHomology
- CoA + S(8)-succinyldihydrolipoamide → dihydrolipoamide + succinyl-CoA in the mitochondrion. oxoglutarate dehydrogenase (dihydrolipoamide S-succinyltransferase) (EC 1.2.4.2, 1.8.1.4, 2.3.1.61), encoded by YALI0E16929g and YALI0D20768g and YALI0E33517g. PMID 2178788. Reaction included due to bidirectional BLAST with S. cerevisiae gene, added by getModelFromHomology
- H+ + L-glycine + lipoylprotein → CO2 + S(8)-aminomethyldihydrolipoylprotein in the mitochondrion. glycine-cleavage complex (lipoylprotein) (EC 1.4.4.2, 1.8.1.4, 2.1.2.10), encoded by YALI0E00242g and YALI0F02849g and YALI0D20768g and YALI0A09856g. KEGG R03425. Reaction included due to orthology and bidirectional BLAST with S. cerevisiae gene, added by getModelFromHomology, manual curated grRules
- S(8)-aminomethyldihydrolipoylprotein + THF → 5,10-methylenetetrahydrofolate + ammonium + dihydrolipoylprotein in the mitochondrion. glycine-cleavage complex (lipoylprotein) (EC 1.4.4.2, 1.8.1.4, 2.1.2.10), encoded by YALI0E00242g and YALI0F02849g and YALI0D20768g and YALI0A09856g. Reaction included due to orthology and bidirectional BLAST with S. cerevisiae gene, added by getModelFromHomology, manual curated grRules
- dihydrolipoylprotein + NAD → H+ + lipoylprotein + NADH in the mitochondrion. glycine-cleavage complex (lipoylprotein) (EC 1.4.4.2, 1.8.1.4, 2.1.2.10), encoded by YALI0E00242g and YALI0F02849g and YALI0D20768g and YALI0A09856g. KEGG R03815. Reaction included due to orthology and bidirectional BLAST with S. cerevisiae gene, added by getModelFromHomology, manual curated grRules
- ATP + sedoheptulose 7-phosphate → ADP + H+ + sedoheptulose 1,7-bisphosphate in the cytoplasm. phosphofructokinase (s7p) (EC 2.7.1.11), encoded by YALI0D16357g and YALI0D16357g. KEGG R01843. Reaction included due to bidirectional BLAST with S. cerevisiae gene, added by getModelFromHomology
- sedoheptulose 1,7-bisphosphate → phosphate + sedoheptulose 7-phosphate in the cytoplasm. sedoheptulose bisphosphatase (EC 3.1.3.37), encoded by YALI0D09229g. PMID 21663798, 22672422. KEGG R01845. Reaction included due to orthology and bidirectional BLAST with S. cerevisiae gene, added by getModelFromHomology

Genes: YALI0D06930g, YALI0D10131g, YALI0F05962g, YALI0A15147g, YALI0A16379g, YALI0D25630g, YALI0E07766g, YALI0E17787g, YALI0F09603g, YALI0A15906g, YALI0B07117g, YALI0B21780g, YALI0C09119g, YALI0C13508g, YALI0D04092g, YALI0E18348g, YALI0F06974g, YALI0F18590g, YALI0C03025g, YALI0D07942g, YALI0E00264g, YALI0F04444g, YALI0E26004g, YALI0B02728g, YALI0F16819g, YALI0A15972g, YALI0F07711g, YALI0C06369g, YALI0E00242g, YALI0F02849g, YALI0D20768g, YALI0A09856g, YALI0B22308g, YALI0E15488g, YALI0E16929g, YALI0E33517g, YALI0C16995g, YALI0D16357g, YALI0E02090g, YALI0D12400g, YALI0E02244g, YALI0E27005g, YALI0F20702g, YALI0B09845g, YALI0D23683g, YALI0F09185g, YALI0F05214g, YALI0E26829g, YALI0D09229g

Subsystem: Gluconeogenesis